# Ubiquinone and other terpenoid-quinone biosynthesis - Clostridium sp. OS1-26
KEGG pathway cloo00130
Organism: Clostridium sp. OS1-26 (Prokaryotes > Bacteria > Clostridia > Clostridium)
Projected from a reference pathway through KEGG orthologs, so not all of it need apply to this organism.
Only part of this genome's gene assignments is listed here.
Class: Metabolism > Metabolism of cofactors and vitamins

[Menaquinone biosynthesis, chorismate (+ polyprenyl-PP) => menaquinol (module M00116, partly present)]
1) Chorismate <=> Isochorismate. Reaction R01717.
2) Isochorismate => 2-Succinyl-5-enolpyruvyl-6-hydroxy-3-cyclohexene-1-carboxylate. Isochorismate + 2-Oxoglutarate <=> 2-Succinyl-5-enolpyruvyl-6-hydroxy-3-cyclohexene-1-carboxylate + CO2 (R08165, EC 2.2.1.9). Catalysed by 2-succinyl-5-enolpyruvyl-6-hydroxy-3-cyclohexene-1-carboxylate synthase: menD (RCG18_22475).
3) 2-Succinyl-5-enolpyruvyl-6-hydroxy-3-cyclohexene-1-carboxylate => (1R,6R)-6-Hydroxy-2-succinylcyclohexa-2,4-diene-1-carboxylate. 2-Succinyl-5-enolpyruvyl-6-hydroxy-3-cyclohexene-1-carboxylate <=> (1R,6R)-6-Hydroxy-2-succinylcyclohexa-2,4-diene-1-carboxylate + Pyruvate (R08166, EC 4.2.99.20). Catalysed by 2-succinyl-6-hydroxy-2,4-cyclohexadiene-1-carboxylate synthase: menH (RCG18_22470).
4) (1R,6R)-6-Hydroxy-2-succinylcyclohexa-2,4-diene-1-carboxylate => 2-Succinylbenzoate. 2-Succinylbenzoate + H2O <=> (1R,6R)-6-Hydroxy-2-succinylcyclohexa-2,4-diene-1-carboxylate (R04031, EC 4.2.1.113). Catalysed by o-succinylbenzoate synthase: menC (RCG18_22455).
5) 2-Succinylbenzoate => 2-Succinylbenzoyl-CoA. ATP + 2-Succinylbenzoate + CoA <=> AMP + Diphosphate + 2-Succinylbenzoyl-CoA (R04030, EC 6.2.1.26). Catalysed by o-succinylbenzoate---CoA ligase: menE (RCG18_22460).
6) 2-Succinylbenzoyl-CoA <=> 1,4-Dihydroxy-2-naphthoyl-CoA. 2-Succinylbenzoyl-CoA <=> 1,4-Dihydroxy-2-naphthoyl-CoA + H2O (R07263, EC 4.1.3.36). Catalysed by naphthoate synthase: menB (RCG18_22465).
7) 1,4-Dihydroxy-2-naphthoyl-CoA => 1,4-Dihydroxy-2-naphthoate. 1,4-Dihydroxy-2-naphthoyl-CoA + H2O <=> 1,4-Dihydroxy-2-naphthoate + CoA (R07262, EC 3.1.2.28). Catalysed by 1,4-dihydroxy-2-naphthoyl-CoA hydrolase: RCG18_22450.
8) 1,4-Dihydroxy-2-naphthoate + all-trans-Polyprenyl diphosphate => Demethylmenaquinol. Reaction R10757.
9) Demethylmenaquinol => Menaquinol. Reaction R09736.
